adenosylcobalamin salvage from cobalamin in an organism or community that the file does not name
Subsystem of 1_base (AuReMe/MeneVal), a genome-scale metabolic model of an organism or community that the file does not name. It holds 5 reactions and 2 genes.

1. Ethanolamine utilization cobalamin adenosyltransferase (COBALADENOSYLTRANS-RXN)
   cob(I)alamin-[corrinoid adenosyltranferase] + ATP -> adenosylcob(III)alamin-[corrinoid adenosyltranferase] + triphosphate  (cytosol)
   Genes: (c1735) or (c2984)

2. Ethanolamine utilization cobalamin adenosyltransferase (RXN-19366)
   adenosylcob(III)alamin-[corrinoid adenosyltranferase] -> adenosylcobalamin + a  (cytosol)
   Genes: (c2984) or (c1735)

3. Ethanolamine utilization cobalamin adenosyltransferase (RXN-19340)
   cob(II)alamin + a -> cob(II)alamin-[corrinoid adenosyltranferase]  (cytosol)
   Genes: (c1735) or (c2984)

4. RXN-19334
   2 cob(II)alamin-[corrinoid adenosyltranferase] + a [reduced flavoprotein] -> 2 cob(I)alamin-[corrinoid adenosyltranferase] + an [oxidized flavoprotein] + 2 H+  (cytosol)

5. RXN-19341
   2 cob(I)alamin + an [oxidized flavoprotein] + 2 H+ -> 2 cob(II)alamin + a [reduced flavoprotein]  (cytosol)

Genes: c1735, c2984